blankName (saracardoso/Metabolic_Models): Beta oxidation of phytanic acid (peroxisomal)
Organism: Homo sapiens
21 reactions and 24 genes.

1. MAR03480, EC 6.2.1.24
   AMP + phytanoyl-CoA + PPi ⇌ ATP + CoA + phytanic acid  (cytosol)
   Genes: SLC27A2
   Evidence: PMID 11356164, 11356164

2. MAR03482, EC 6.2.1.24
   AMP + phytanoyl-CoA + PPi ⇌ ATP + CoA + phytanic acid  (peroxisome)
   Genes: SLC27A2
   Evidence: PMID 11356164, 11356164, 10198260

3. MAR03484, EC 1.14.11.18
   AKG + O2 + phytanoyl-CoA → 2-hydroxyphytanoyl-CoA + CO2 + succinate  (peroxisome)
   Genes: PHYH
   Evidence: PMID 8954107, 8954107, 16186124, 11555634

4. MAR03486, EC 4.1.-.-
   2-hydroxyphytanoyl-CoA → 2(S)-pristanal + formyl-CoA  (peroxisome)
   Genes: HACL1 or KRTAP11-1
   Evidence: PMID 10468558, 10468558, 9166898

5. MAR03488, EC 1.14.11.18
   2(S)-pristanal + H2O + NAD+ → (2R,6S,10S)-pristanate + 2 H+ + NADH  (peroxisome)
   Genes: PHYH
   Evidence: PMID 9662422, 9662422, 11356164, 11356164

6. MAR03489, EC 6.2.1.3
   (2R,6S,10S)-pristanate + ATP + CoA ⇌ (2S)-pristanoyl-CoA + AMP + PPi  (peroxisome)
   Genes: ACSL4 or ACSBG1 or ACOT2 or ACSL3 or ACSBG2 or SLC27A2 or ACSL1 or ACSL6 or ACOT4 or ACSL5 or MEIKIN
   Evidence: PMID 11356164, 11356164

7. MAR03491, EC 5.1.99.4
   (2R)-pristanoyl-CoA ⇌ (2S)-pristanoyl-CoA  (peroxisome)
   Genes: AMACR
   Evidence: PMID 11060344, 11060359, 7649182

8. MAR03498, EC 1.3.3.6
   (2S)-pristanoyl-CoA + O2 → H2O2 + trans-2,3-dehydropristanoyl-CoA  (peroxisome)
   Genes: ACOX3 or ACOX1
   Evidence: PMID 11356164, 9271077, 11356164, 8387517, 8943006, 15599942

9. MAR03501, EC 4.2.1.17
   H2O + trans-2,3-dehydropristanoyl-CoA → 3-hydroxypristanoyl-CoA  (peroxisome)
   Genes: HADHA and EHHADH and ECI1 and ECI2
   Evidence: PMID 11060359, 16385454, 8902629, 9089413

10. MAR03503, EC 1.1.1.35, 1.1.1.211
   3-hydroxypristanoyl-CoA + NAD+ → 3-ketopristanoyl-CoA + H+ + NADH  (peroxisome)
   Genes: ACAA1 and EHHADH and HSD17B4
   Evidence: PMID 11060359, 16385454, 8902629, 9089413

11. MAR03505, EC 2.3.1.154
   3-ketopristanoyl-CoA + CoA → 4,8,12-trimethyltridecanoyl-CoA + propanoyl-CoA  (peroxisome)
   Genes: ACAA1 and MYO5B
   Evidence: PMID 10706581, 16685654

12. MAR03506, EC 1.3.3.6
   4,8,12-trimethyltridecanoyl-CoA + O2 → (4R,8R,12R)-trimethyl-(2E)-tridecenoyl-CoA + H2O2  (peroxisome)
   Genes: ACOX3 or ACOX1
   Evidence: PMID 11356164, 9271077, 11356164, 9271077, 9469587

13. MAR03508, EC 4.2.1.17
   (4R,8R,12R)-trimethyl-(2E)-tridecenoyl-CoA + H2O → 3(R)-hydroxy-(4R,8R,12R)-trimethyl-tridecanoyl-CoA  (peroxisome)
   Genes: HADHA and EHHADH and ECI1 and ECI2
   Evidence: PMID 11060359, 11060359

14. MAR03509, EC 1.1.1.35, 1.1.1.211
   3(R)-hydroxy-(4R,8R,12R)-trimethyl-tridecanoyl-CoA + NAD+ → 3-oxo-(4R,8R,12R)-trimethyl-tridecanoyl-CoA + H+ + NADH  (peroxisome)
   Genes: ACAA1 and EHHADH and HSD17B4
   Evidence: PMID 11060359, 11060359

15. MAR03510, EC 2.3.1.16
   3-oxo-(4R,8R,12R)-trimethyl-tridecanoyl-CoA + CoA → (2R,6R,10R)-trimethyl-hendecanoyl-CoA + acetyl-CoA  (peroxisome)
   Genes: ACAA1 and MYO5B
   Evidence: PMID 11060359, 11060359

16. MAR03511, EC 5.1.99.4
   (2R,6R,10R)-trimethyl-hendecanoyl-CoA → (2S,6R,10R)-trimethyl-hendecanoyl-CoA  (peroxisome)
   Genes: AMACR
   Evidence: PMID 11060359, 11060359

17. MAR03512, EC 1.3.3.6
   (2S,6R,10R)-trimethyl-hendecanoyl-CoA + O2 → (2S,6R,10R)-trimethyl-(2E)-hendecenoyl-CoA + H2O2  (peroxisome)
   Genes: ACOX3 or ACOX1
   Evidence: PMID 11356164, 9271077, 11356164, 9271077

18. MAR03513, EC 4.2.1.17
   (2S,6R,10R)-trimethyl-(2E)-hendecenoyl-CoA + H2O → 3(R)-hydroxy-(2S,6R,10)-trimethyl-hendecanoyl-CoA  (peroxisome)
   Genes: HADHA and EHHADH and ECI1 and ECI2
   Evidence: PMID 11060359, 11060359

19. MAR03514, EC 1.1.1.35, 1.1.1.211
   3(R)-hydroxy-(2S,6R,10)-trimethyl-hendecanoyl-CoA + NAD+ → 3-oxo-(2S,6R,10R)-trimethyl-hendecanoyl-CoA + H+ + NADH  (peroxisome)
   Genes: ACAA1 and EHHADH and HSD17B4
   Evidence: PMID 11060359, 11060359

20. MAR03515, EC 2.3.1.154
   3-oxo-(2S,6R,10R)-trimethyl-hendecanoyl-CoA + CoA → 4(R),8-dimethyl-nonanoyl-CoA + propanoyl-CoA  (peroxisome)
   Genes: ACAA1 and MYO5B
   Evidence: PMID 11060359, 11060359

21. MAR03493, EC 6.2.1.-
   (2R)-pristanoyl-CoA + AMP + PPi ⇌ ATP + CoA + pristanic acid  (peroxisome)
   Genes: SLC27A2
   Evidence: PMID 11356164, 11356164, 10198260

Genes: SLC27A2, PHYH, HACL1, KRTAP11-1, ACSL4, ACSBG1, ACOT2, ACSL3, ACSBG2, ACSL1, ACSL6, ACOT4, ACSL5, MEIKIN, AMACR, ACOX3, ACOX1, HADHA, EHHADH, ECI1, ECI2, ACAA1, HSD17B4, MYO5B